One subsystem of Acetobacter_nitrogenifigens_DSM_23921_SEED_model (sandialabs/RetSynth), a genome-scale metabolic model of Acetobacter nitrogenifigens DSM 23921 = NBRC 105050: 12 reactions and 8 genes.
The model file names no subsystems; reactions are grouped by the subsystem or pathway that their identifiers have in BiGG, VMH, KEGG or MetaCyc, so a group may be only a fragment of its pathway.

reaction | equation | compartment | EC | gene rule | PMID
GTP 7,8-8,9-dihydrolase | H2O + GTP => Formamidopyrimidine nucleoside triphosphate | cytosol_0 | 3.5.4.16 | kb|g.206997.CDS.1186 | -
Formamidopyrimidine nucleoside triphosphate 7,8-8,9-dihydrolase | H2O + Formamidopyrimidine nucleoside triphosphate <=> H+ + 2,5-Diaminopyrimidine nucleoside triphosphate + Formate | cytosol_0 | 3.5.4.16 | kb|g.206997.CDS.1186 | -
GTP 7,8-8,9-dihydrolase | 2,5-Diaminopyrimidine nucleoside triphosphate <=> 2,5-Diamino-6-(5'-triphosphoryl-3',4'-trihydroxy-2'-oxopentyl)- amino-4-oxopyrimidine | cytosol_0 | 6.-.-.- | kb|g.206997.CDS.1186 | -
2-Amino-4-hydroxy-6-(erythro-1,2,3-trihydroxypropyl) | 2,5-Diamino-6-(5'-triphosphoryl-3',4'-trihydroxy-2'-oxopentyl)- amino-4-oxopyrimidine => H2O + 7,8-Dihydroneopterin 3'-triphosphate | cytosol_0 | 3.5.4.16 | kb|g.206997.CDS.1186 | -
2-Amino-4-hydroxy-6-(D-erythro-1,2,3-trihydroxypropyl)-7,8- | Dihydroneopterin <=> 6-hydroxymethyl dihydropterin + Glycolaldehyde | cytosol_0 | 4.1.2.25 | kb|g.206997.CDS.2418 | -
2-Amino-4-hydroxy-6-hydroxymethyl-7,8-dihydropteridine:4- | 6-hydroxymethyl dihydropterin + ABEE <=> Dihydropteroate + H2O | cytosol_0 | 2.5.1.15 | kb|g.206997.CDS.1273 | -
7,8-dihydropteroate:L-glutamate ligase (ADP-forming) | Dihydropteroate + ATP + L-Glutamate => H+ + Dihydrofolate + Phosphate + ADP | cytosol_0 | 6.3.2.17 | kb|g.206997.CDS.1555 and kb|g.206997.CDS.1555 | -
ATP:2-amino-4-hydroxy-6-hydroxymethyl-7,8-dihydropteridine | 6-hydroxymethyl dihydropterin + ATP <=> AMP + 2-Amino-4-hydroxy-6-hydroxymethyl-7-8-dihydropteridinediphosphate | cytosol_0 | 2.7.6.3 | kb|g.206997.CDS.929 | -
2-Amino-4-hydroxy-6-hydroxymethyl-7,8-dihydropteridine- | 2-Amino-4-hydroxy-6-hydroxymethyl-7-8-dihydropteridinediphosphate + ABEE => Dihydropteroate + PPi | cytosol_0 | 2.5.1.15 | kb|g.206997.CDS.1273 | -
chorismate:L-glutamine aminotransferase | L-Glutamine + Chorismate <=> ADC + L-Glutamate | cytosol_0 | 2.6.1.85 | kb|g.206997.CDS.3984 or kb|g.206997.CDS.2858 or kb|g.206997.CDS.2858 | -
Tetrahydrofolate:L-glutamate gamma-ligase (ADP-forming) | ATP + Tetrahydrofolate + L-Glutamate => H+ + Phosphate + THF-L-glutamate + ADP | cytosol_0 | 6.3.2.17 | kb|g.206997.CDS.1555 and kb|g.206997.CDS.1555 | -
4-amino-4-deoxychorismate pyruvate-lyase | ADC => H+ + Pyruvate + ABEE | cytosol_0 | 4.1.3.38 | kb|g.206997.CDS.4047 | -

Genes: kb|g.206997.CDS.1186, kb|g.206997.CDS.4047, kb|g.206997.CDS.1555, kb|g.206997.CDS.1273, kb|g.206997.CDS.2418, kb|g.206997.CDS.929, kb|g.206997.CDS.3984, kb|g.206997.CDS.2858

Subsystem: Folate biosynthesis